One subsystem of ModelinRefCondition_adcobhex_c (bgoli/cbmpy-dev), a genome-scale metabolic model of an organism or community that the file does not name: 7 reactions.
The model file names no subsystems; reactions are grouped by the subsystem or pathway that their identifiers have in BiGG, VMH, KEGG or MetaCyc, so a group may be only a fragment of its pathway.

1. isocitrate dehydrogenase (NADP)
   NADP+ + Isocitrate => CO2 + NADPH + 2-Oxoglutarate  (cytosol)

2. 2 oxoglutarate decarboxylase, EC 4.1.1.71
   2-Oxoglutarate + H+ => CO2 + Succinic semialdehyde  (cytosol)

3. Succinate dehydrogenase, EC 1.3.5.1
   Succinate [cytosol] + FAD [cytosol] <=> FADH2 [extracellular space] + Fumarate [cytosol]

4. fumarase, EC 4.2.1.2
   H2O + Fumarate <=> L-Malate  (cytosol)

5. malate dehydrogenase, EC 1.1.1.299, 1.1.1.37
   NAD+ + L-Malate <=> H+ + NADH + Oxaloacetate  (cytosol)

6. citrate synthase, EC 2.3.3.1, 2.3.3.16, 2.3.3.3
   H2O + Acetyl-CoA + Oxaloacetate => H+ + CoA + Citrate  (cytosol)

7. succinyl-CoA synthetase (ADP-forming), EC 6.2.1.5
   ATP + CoA + Succinate <=> ADP + Phosphate + Succinyl-CoA  (cytosol)

Subsystem: Citric Acid Cycle